Brevundimonas-naejangsanensis (paromita98/RECONSTRUCTION-OF-GENOME-SCALE-METABOLIC-MODEL): L-lysine degradation II (L-pipecolate pathway)
Organism: Brevundimonas naejangsanensis
4 reactions and 1 gene.

1. L-2-Aminoadipate-6-semialdehyde:NAD(P)+ 6-oxidoreductase (rxn02224_c0), EC 1.2.1.31
   PPi + alpha-Aminoadipoyl-C6-AMP => ATP + L-2-Aminoadipate  (cytosol)
   KEGG R03098; MetaNetX MNXR107947

2. L-2-Aminoadipate:2-oxoglutarate aminotransferase (rxn01423_c0), EC 2.6.1.39
   2-Oxoglutarate + L-2-Aminoadipate <=> L-Glutamate + 2-Oxoadipate  (cytosol)
   Genes: NZ_CP032707_1_2413690_2412506
   KEGG R01939; MetaNetX MNXR95160

3. L-2-Aminoadipate-6-semialdehyde:NAD+ 6-oxidoreductase (rxn02226_c0), EC 1.2.1.31
   H2O + NAD + 2-Aminoadipate 6-semialdehyde <=> 2 H+ + NADH + L-2-Aminoadipate  (cytosol)
   KEGG R03102; MetaNetX MNXR95158

4. L-2-Aminoadipate-6-semialdehyde:NADP+ 6-oxidoreductase (rxn02227_c0), EC 1.2.1.31
   H2O + NADP + 2-Aminoadipate 6-semialdehyde <=> 2 H+ + NADPH + L-2-Aminoadipate  (cytosol)
   KEGG R03103; MetaNetX MNXR107948